SRR9220595.asm1 (Gibbons-Lab/2021_microbiome_course_data): Transport, Outer Membrane Porin (part 2 of 2)
Organism: an organism or community that the file does not name
287 reactions and 13 genes.
The model file names no subsystems; reactions are grouped by the subsystem or pathway that their identifiers have in BiGG, VMH, KEGG or MetaCyc, so a group may be only a fragment of its pathway.

reaction | equation | compartment | EC | gene rule | PMID
GLYALDtex: Glyceraldehyde transport via diffusion (extracellular to periplasm) | D-Glyceraldehyde [extracellular space] <-> D-Glyceraldehyde [periplasm] | several | - | k141_106_26 or k141_219_6 or k141_467_94 or k141_638_13 or k141_708_6 | -
GLYBtex: Glycine betaine transport via diffusion (extracellular to periplasm) | Glycine betaine [extracellular space] <-> Glycine betaine [periplasm] | several | - | k141_106_26 or k141_219_6 or k141_467_94 or k141_638_13 or k141_708_6 | -
GLYC2Ptex: Glycerol-2-phosphate transport via diffusion (extracellular to periplasm) | Glycerol 2-phosphate [extracellular space] <-> Glycerol 2-phosphate [periplasm] | several | - | k141_106_26 or k141_219_6 or k141_467_94 or k141_638_13 or k141_708_6 | -
GLYC3Ptex: Glycerol-3-phosphate transport via diffusion (extracellular to periplasm) | Glycerol 3-phosphate [extracellular space] <-> Glycerol 3-phosphate [periplasm] | several | - | k141_106_26 or k141_219_6 or k141_467_94 or k141_638_13 or k141_708_6 | -
GLYCAtex: D-glycerate transport via diffusion (extracellular to periplasm) | (R)-Glycerate [extracellular space] <-> (R)-Glycerate [periplasm] | several | - | k141_106_26 or k141_219_6 or k141_467_94 or k141_638_13 or k141_708_6 | -
GLYCLTtex: Glycolate transport via diffusion (extracellular to periplasm) | Glycolate [extracellular space] <-> Glycolate [periplasm] | several | - | k141_106_26 or k141_219_6 or k141_467_94 or k141_638_13 or k141_708_6 | -
GLYCtex: Glycerol transport via diffusion (extracellular to periplasm) | Glycerol [extracellular space] <-> Glycerol [periplasm] | several | - | k141_106_26 or k141_219_6 or k141_467_94 or k141_638_13 or k141_708_6 | -
GLYtex: Glycine transport via diffusion (extracellular to periplasm) | Glycine [extracellular space] <-> Glycine [periplasm] | several | - | k141_106_26 or k141_219_6 or k141_467_94 or k141_638_13 or k141_708_6 | -
GMPtex: GMP transport via diffusion (extracellular to periplasm) | GMP [extracellular space] <-> GMP [periplasm] | several | - | k141_106_26 or k141_219_6 or k141_467_94 or k141_638_13 or k141_708_6 | -
GSNtex: Guanosine transport via diffusion (extracellular to periplasm) | Guanosine [extracellular space] <-> Guanosine [periplasm] | several | - | k141_106_26 or k141_219_6 or k141_467_94 or k141_638_13 or k141_708_6 | -
GTHRDtex: Glutathione transport via diffusion (extracellular to periplasm) | Reduced glutathione [extracellular space] <-> Reduced glutathione [periplasm] | several | - | k141_106_26 or k141_219_6 or k141_467_94 or k141_638_13 or k141_708_6 | -
GTPtex: GTP transport via diffusion (extracellular to periplasm) | GTP [extracellular space] <-> GTP [periplasm] | several | - | k141_106_26 or k141_219_6 or k141_467_94 or k141_638_13 or k141_708_6 | -
H2O2tex: Hydrogen peroxide transport via diffusion (external) | Hydrogen peroxide [extracellular space] <-> Hydrogen peroxide [periplasm] | several | - | k141_106_26 or k141_219_6 or k141_467_94 or k141_638_13 or k141_708_6 (can also be spontaneous) | -
H2Otex: H2O transport via diffusion (extracellular to periplasm) | H2O [extracellular space] <-> H2O [periplasm] | several | - | k141_106_26 or k141_106_54 or k141_1_15 or k141_219_6 or k141_467_66 or k141_467_94 or k141_638_13 or k141_708_6 (can also be spontaneous) | -
H2Stex: H2s transport via diffusion (extracellular to periplasm) | Hydrogen sulfide [extracellular space] <-> Hydrogen sulfide [periplasm] | several | - | k141_106_26 or k141_219_6 or k141_467_94 or k141_638_13 or k141_708_6 | -
H2tex: Hydrogen transport via diffusion (extracellular to periplasm) | Hydrogen [extracellular space] <-> Hydrogen [periplasm] | several | - | k141_106_26 or k141_219_6 or k141_467_94 or k141_638_13 or k141_708_6 or (k141_219_77 and k141_467_51) | -
HCINNMtex: 3-hydroxycinnamic acid transport via diffusion (extracellular to periplasm) | 3-hydroxycinnamic acid [extracellular space] <-> 3-hydroxycinnamic acid [periplasm] | several | - | k141_106_26 or k141_219_6 or k141_467_94 or k141_638_13 or k141_708_6 | -
HG2tex: Mercury (Hg+2) transport via diffusion (extracellular to periplasm) | Mercury charged 2 [extracellular space] <-> Mercury charged 2 [periplasm] | several | - | k141_106_26 or k141_219_6 or k141_467_94 or k141_638_13 or k141_708_6 | -
HIStex: L-histidine transport via diffusion (extracellular to periplasm) | L-Histidine [extracellular space] <-> L-Histidine [periplasm] | several | - | k141_106_26 or k141_219_6 or k141_467_94 or k141_638_13 or k141_708_6 | -
HOMtex: L-homoserine transport via diffusion (extracellular to periplasm) | L-Homoserine [extracellular space] <-> L-Homoserine [periplasm] | several | - | k141_106_26 or k141_219_6 or k141_467_94 or k141_638_13 or k141_708_6 | -
HPPPNtex: 3-(3-hydroxyphenyl)propionate transport via diffusion (extracellular to periplasm) | 3-(3-hydroxy-phenyl)propionate [extracellular space] <-> 3-(3-hydroxy-phenyl)propionate [periplasm] | several | - | k141_106_26 or k141_219_6 or k141_467_94 or k141_638_13 or k141_708_6 | -
HXAtex: Hexanoate transport via diffusion (extracellular to periplasm) | Hexanoate (n-C6:0) [extracellular space] <-> Hexanoate (n-C6:0) [periplasm] | several | - | k141_106_26 or k141_219_6 or k141_467_94 or k141_638_13 or k141_708_6 | -
HYXNtex: Hypoxanthine transport via diffusion (extracellular to periplasm) | Hypoxanthine [extracellular space] <-> Hypoxanthine [periplasm] | several | - | k141_106_26 or k141_219_6 or k141_467_94 or k141_638_13 or k141_708_6 | -
Htex: Proton transport via diffusion (extracellular to periplasm) | H+ [extracellular space] <-> H+ [periplasm] | several | - | k141_106_26 or k141_219_6 or k141_467_94 or k141_638_13 or k141_708_6 | -
ICITtex: Citrate transport via diffusion extracellular to periplasm | Isocitrate [extracellular space] <-> Isocitrate [periplasm] | several | - | k141_106_26 or k141_219_6 or k141_467_94 or k141_708_6 | -
IDONtex: L-idonate transport via diffusion (extracellular to periplasm) | L-Idonate [extracellular space] <-> L-Idonate [periplasm] | several | - | k141_106_26 or k141_219_6 or k141_467_94 or k141_638_13 or k141_708_6 | -
ILEtex: L-isoleucine transport via diffusion (extracellular to periplasm) | L-Isoleucine [extracellular space] <-> L-Isoleucine [periplasm] | several | - | k141_106_26 or k141_219_6 or k141_467_94 or k141_638_13 or k141_708_6 | -
IMPtex: IMP transport via diffusion (extracellular to periplasm) | IMP [extracellular space] <-> IMP [periplasm] | several | - | k141_106_26 or k141_219_6 or k141_467_94 or k141_638_13 or k141_708_6 | -
INDOLEtex: Indole transport via diffusion (extracellular to periplasm) | Indole [extracellular space] <-> Indole [periplasm] | several | - | k141_106_26 or k141_219_6 or k141_467_94 or k141_638_13 or k141_708_6 | -
INSTtex: Inositol transport via diffusion (extracellular to periplasm) | Myo-Inositol [extracellular space] <-> Myo-Inositol [periplasm] | several | - | k141_106_26 or k141_219_6 or k141_467_94 or k141_638_13 or k141_708_6 | -
ISETACtex: Isethionate transport via diffusion (extracellular to periplasm) | Isethionic acid [extracellular space] <-> Isethionic acid [periplasm] | several | - | k141_106_26 or k141_219_6 or k141_467_94 or k141_638_13 or k141_708_6 | -
Ktex: Potassium transport via diffusion (extracellular to periplasm) | Potassium [extracellular space] <-> Potassium [periplasm] | several | - | k141_106_26 or k141_219_6 or k141_467_94 or k141_638_13 or k141_708_6 | -
LALADGLUtex: L-alanyl-D-glutamate transport via diffusion (extracellular to periplasm) | L-alanine-D-glutamate [extracellular space] <-> L-alanine-D-glutamate [periplasm] | several | - | k141_106_26 or k141_219_6 or k141_467_94 or k141_708_6 | -
LALALGLUtex: L-alanyl-L-glutamate transport via diffusion (extracellular to periplasm) | L-alanine-L-glutamate [extracellular space] <-> L-alanine-L-glutamate [periplasm] | several | - | k141_106_26 or k141_219_6 or k141_467_94 or k141_708_6 | -
LCTStex: Lactose transport via diffusion (extracellular to periplasm) | Lactose [extracellular space] <-> Lactose [periplasm] | several | - | k141_106_26 or k141_219_6 or k141_467_94 or k141_638_13 or k141_708_6 | -
LEUtex: L-leucine transport via diffusion (extracellular to periplasm) | L-Leucine [extracellular space] <-> L-Leucine [periplasm] | several | - | k141_106_26 or k141_219_6 or k141_467_94 or k141_638_13 or k141_708_6 | -
LIPOtex: Lipoate transport via diffusion (extracellular to periplasm) | Lipoate [extracellular space] <-> Lipoate [periplasm] | several | - | k141_106_26 or k141_219_6 or k141_467_94 or k141_708_6 | -
LYStex: L-lysine transport via diffusion (extracellular to periplasm) | L-Lysine [extracellular space] <-> L-Lysine [periplasm] | several | - | k141_106_26 or k141_219_6 or k141_467_94 or k141_638_13 or k141_708_6 | -
LYXtex: L-Lyxose transport via diffusion (extracellular to periplasm) | L-Lyxose [extracellular space] <-> L-Lyxose [periplasm] | several | - | k141_106_26 or k141_219_6 or k141_467_94 or k141_638_13 or k141_708_6 | -
L_LACtex: L-lactate transport via diffusion (extracellular to periplasm) | L-Lactate [extracellular space] <-> L-Lactate [periplasm] | several | - | k141_106_26 or k141_219_6 or k141_467_94 or k141_638_13 or k141_708_6 | -
MALDtex: D-Malate transport via diffusion (extracellular to periplasm) | D-Malate [extracellular space] <-> D-Malate [periplasm] | several | - | k141_106_26 or k141_219_6 or k141_467_94 or k141_638_13 or k141_708_6 | -
MALtex: Malate transport via diffusion (extracellular to periplasm) | L-Malate [extracellular space] <-> L-Malate [periplasm] | several | - | k141_106_26 or k141_219_6 or k141_467_94 or k141_638_13 or k141_708_6 | -
MAN6Ptex: Mannose 6-phosphate transport via diffusion (extracellular to periplasm) | D-Mannose 6-phosphate [extracellular space] <-> D-Mannose 6-phosphate [periplasm] | several | - | k141_106_26 or k141_219_6 or k141_467_94 or k141_638_13 or k141_708_6 | -
MANGLYCtex: 2-O-alpha-mannosyl-D-glycerate transport via diffusion (extracellular to periplasm) | 2(alpha-D-Mannosyl)-D-glycerate [extracellular space] <-> 2(alpha-D-Mannosyl)-D-glycerate [periplasm] | several | - | k141_106_26 or k141_219_6 or k141_467_94 or k141_638_13 or k141_708_6 | -
MANtex: D-mannose transport via diffusion (extracellular to periplasm) | D-Mannose [extracellular space] <-> D-Mannose [periplasm] | several | - | k141_106_26 or k141_219_6 or k141_467_94 or k141_638_13 or k141_708_6 | -
MELIBtex: Melibiose transport via diffusion (extracellular to periplasm) | Melibiose [extracellular space] <-> Melibiose [periplasm] | several | - | k141_106_26 or k141_219_6 or k141_467_94 or k141_638_13 or k141_708_6 | -
MEOHtex: Methanol transport via diffusion (extracellular to periplasm) | Methanol [extracellular space] <-> Methanol [periplasm] | several | - | k141_106_26 or k141_219_6 or k141_467_94 or k141_708_6 (can also be spontaneous) | -
METDtex: D-methionine transport via diffusion (extracellular to periplasm) | D-Methionine [extracellular space] <-> D-Methionine [periplasm] | several | - | k141_106_26 or k141_219_6 or k141_467_94 or k141_638_13 or k141_708_6 | -
METSOX1tex: L-methionine S-oxide diffusion (extracellular) | L-Methionine Sulfoxide [extracellular space] <-> L-Methionine Sulfoxide [periplasm] | several | - | k141_106_26 or k141_219_6 or k141_467_94 or k141_638_13 or k141_708_6 | -
METSOX2tex: L-methionine R-oxide diffusion (extracellular) | L-methionine-R-sulfoxide [extracellular space] <-> L-methionine-R-sulfoxide [periplasm] | several | - | k141_106_26 or k141_219_6 or k141_467_94 or k141_638_13 or k141_708_6 | -
METtex: L-methionine transport via diffusion (extracellular to periplasm) | L-Methionine [extracellular space] <-> L-Methionine [periplasm] | several | - | k141_106_26 or k141_219_6 or k141_467_94 or k141_638_13 or k141_708_6 | -
MG2tex: Magnesium (Mg+2) transport via diffusion (extracellular to periplasm) | Magnesium [extracellular space] <-> Magnesium [periplasm] | several | - | k141_106_26 or k141_219_6 or k141_467_94 or k141_638_13 or k141_708_6 | -
MMETtex: S-methyl-L-methionine transport via diffusion (extracellular to periplasm) | S-Methyl-L-methionine [extracellular space] <-> S-Methyl-L-methionine [periplasm] | several | - | k141_106_26 or k141_219_6 or k141_467_94 or k141_638_13 or k141_708_6 | -
MNLtex: Mannitol transport via diffusion (extracellular to periplasm) | D-Mannitol [extracellular space] <-> D-Mannitol [periplasm] | several | - | k141_106_26 or k141_219_6 or k141_467_94 or k141_638_13 or k141_708_6 | -
MNtex: Manganese (Mn+2) transport via diffusion (extracellular to periplasm) | Manganese [extracellular space] <-> Manganese [periplasm] | several | - | k141_106_26 or k141_219_6 or k141_467_94 or k141_638_13 or k141_708_6 | -
MOBDtex: Molybdate transport via diffusion (extracellular to periplasm) | Molybdate [extracellular space] <-> Molybdate [periplasm] | several | - | k141_106_26 or k141_219_6 or k141_467_94 or k141_638_13 or k141_708_6 | -
MSO3tex: Methanesulfonate transport via diffusion (extracellular to periplasm) | Methanesulfonate [extracellular space] <-> Methanesulfonate [periplasm] | several | - | k141_106_26 or k141_219_6 or k141_467_94 or k141_638_13 or k141_708_6 | -
N2Otex: Nitrious oxide transport via diffusion (extracellular to periplasm) | Nitrous oxide [extracellular space] <-> Nitrous oxide [periplasm] | several | - | k141_106_26 or k141_219_6 or k141_467_94 or k141_638_13 or k141_708_6 | -
NACtex: Nicotinic acid transport via diffusion (extracellular to periplasm) | Nicotinate [extracellular space] <-> Nicotinate [periplasm] | several | - | k141_106_26 or k141_219_6 or k141_467_94 or k141_638_13 or k141_708_6 | -
NAtex: Sodium transport via diffusion (extracellular to periplasm) | Sodium [extracellular space] <-> Sodium [periplasm] | several | - | k141_106_26 or k141_219_6 or k141_467_94 or k141_638_13 or k141_708_6 | -
NH4tex: Ammonia transport via diffusion (extracellular to periplasm) | Ammonium [extracellular space] <-> Ammonium [periplasm] | several | - | k141_106_26 or k141_219_6 or k141_467_94 or k141_638_13 or k141_708_6 (can also be spontaneous) | -
NI2tex: Nickel transport via diffusion (extracellular to periplasm) | Nickel [extracellular space] <-> Nickel [periplasm] | several | - | k141_106_26 or k141_219_6 or k141_467_94 or k141_638_13 or k141_708_6 | -
NMNtex: NMN transport via diffusion (extracellular to periplasm) | NMN [extracellular space] <-> NMN [periplasm] | several | - | k141_106_26 or k141_219_6 or k141_467_94 or k141_638_13 or k141_708_6 | -
NO2tex: Nitrite transport via diffusion (extracellular to periplasm) | Nitrite [extracellular space] <-> Nitrite [periplasm] | several | - | k141_106_26 or k141_219_6 or k141_467_94 or k141_638_13 or k141_708_6 | -
NO3tex: Nitrate transport via diffusion (extracellular to periplasm) | Nitrate [extracellular space] <-> Nitrate [periplasm] | several | - | k141_106_26 or k141_219_6 or k141_467_94 or k141_638_13 or k141_708_6 | -
NOtex: Nitric oxide transport via diffusion (extracellular to periplasm) | Nitric oxide [extracellular space] <-> Nitric oxide [periplasm] | several | - | k141_106_26 or k141_219_6 or k141_467_94 or k141_638_13 or k141_708_6 | -
O2Stex: Superoxide anion transport via diffusion (extracellular to periplasm) | Superoxide anion [extracellular space] <-> Superoxide anion [periplasm] | several | - | k141_106_26 or k141_219_6 or k141_467_94 or k141_638_13 or k141_708_6 | -
O2tex: Oxygen transport via diffusion (extracellular to periplasm) | O2 [extracellular space] <-> O2 [periplasm] | several | - | k141_106_26 or k141_219_6 or k141_467_94 or k141_638_13 or k141_708_6 (can also be spontaneous) | -
OAAtex: Oxaloacetate transport via diffusion extracellular to periplasm | Oxaloacetate [extracellular space] <-> Oxaloacetate [periplasm] | several | 5.3.2.2 | k141_106_26 or k141_219_6 or k141_467_94 or k141_708_6 | -
OCTAtex: Octanoate transport via diffusion (extracellular to periplasm) | Octanoate (n-C8:0) [extracellular space] <-> Octanoate (n-C8:0) [periplasm] | several | - | k141_106_26 or k141_219_6 or k141_467_94 or k141_638_13 or k141_708_6 | -
ORNtex: Ornithine transport via diffusion (extracellular to periplasm) | Ornithine [extracellular space] <-> Ornithine [periplasm] | several | - | k141_106_26 or k141_219_6 or k141_467_94 or k141_638_13 or k141_708_6 | -
OROTtex: Orotate transport via diffusion (extracellular to periplasm) | Orotate [extracellular space] <-> Orotate [periplasm] | several | - | k141_106_26 or k141_219_6 or k141_467_94 or k141_638_13 or k141_708_6 | -
PACALDtex: Phenethylacetaldehyde transport via diffusion (extracellular to periplasm) | Phenylacetaldehyde [extracellular space] <-> Phenylacetaldehyde [periplasm] | several | - | k141_106_26 or k141_219_6 or k141_467_94 or k141_638_13 or k141_708_6 | -
PEAMNtex: Phenethylamine transport via diffusion (extracellular to periplasm) | Phenethylamine [extracellular space] <-> Phenethylamine [periplasm] | several | - | k141_106_26 or k141_219_6 or k141_467_94 or k141_638_13 or k141_708_6 | -
PEPtex: Phosphoenolpyruvate transport via diffusion extracellular to periplasm | Phosphoenolpyruvate [extracellular space] <-> Phosphoenolpyruvate [periplasm] | several | - | k141_106_26 or k141_219_6 or k141_467_94 or k141_708_6 | -
PHEtex: L-phenylalanine transport via diffusion (extracellular to periplasm) | L-Phenylalanine [extracellular space] <-> L-Phenylalanine [periplasm] | several | - | k141_106_26 or k141_219_6 or k141_467_94 or k141_638_13 or k141_708_6 | -
PItex: Phosphate transport via diffusion (extracellular to periplasm) | Phosphate [extracellular space] <-> Phosphate [periplasm] | several | - | k141_106_26 or k141_219_6 or k141_467_94 or k141_638_13 or k141_708_6 | -
PNTOtex: Pantothenate transport via diffusion (extracellular to periplasm) | (R)-Pantothenate [extracellular space] <-> (R)-Pantothenate [periplasm] | several | - | k141_106_26 or k141_219_6 or k141_467_94 or k141_638_13 or k141_708_6 | -
PPALtex: Propanal transport via diffusion (extracellular to periplasm) | Propanal [extracellular space] <-> Propanal [periplasm] | several | - | k141_106_26 or k141_219_6 or k141_467_94 or k141_638_13 or k141_708_6 | -
PPAtex: Propionate transport via diffusion | Propionate (n-C3:0) [extracellular space] <-> Propionate (n-C3:0) [periplasm] | several | - | k141_106_26 or k141_219_6 or k141_467_94 or k141_638_13 or k141_708_6 | -
PPPNtex: 3-phenylpropionate transport via diffusion (extracellular to periplasm) | Phenylpropanoate [extracellular space] <-> Phenylpropanoate [periplasm] | several | - | k141_106_26 or k141_219_6 or k141_467_94 or k141_638_13 or k141_708_6 | -
PPTtex: Phosphonate transport via diffusion (extracellular to periplasm) | Phosphonate [extracellular space] <-> Phosphonate [periplasm] | several | - | k141_106_26 or k141_219_6 or k141_467_94 or k141_638_13 or k141_708_6 | -
PROGLYtex: L-Prolinylglycine transport via diffusion (extracellular to periplasm) | L-Prolinylglycine [extracellular space] <-> L-Prolinylglycine [periplasm] | several | - | k141_106_26 or k141_219_6 or k141_467_94 or k141_638_13 or k141_708_6 | -
PROtex: L-proline transport via diffusion (extracellular to periplasm) | L-Proline [extracellular space] <-> L-Proline [periplasm] | several | - | k141_106_26 or k141_219_6 or k141_467_94 or k141_638_13 or k141_708_6 | -
PSCLYStex: Psicoselysine transporter via diffusion (extracellular) | Psicoselysine [extracellular space] <-> Psicoselysine [periplasm] | several | - | k141_106_26 or k141_219_6 or k141_467_94 or k141_638_13 or k141_708_6 | -
PSERtex: Phospho-L-serine transport via diffusion (extracellular to periplasm) | O-Phospho-L-serine [extracellular space] <-> O-Phospho-L-serine [periplasm] | several | - | k141_106_26 or k141_219_6 or k141_467_94 or k141_638_13 or k141_708_6 | -
PSURItex: Pseudouridine transport via diffusion (extracellular to periplasm) | Pseudouridine [extracellular space] <-> Pseudouridine [periplasm] | several | - | k141_106_26 or k141_219_6 or k141_467_94 or k141_708_6 | -
PTRCtex: Putrescine transport via diffusion (extracellular to periplasm) | Putrescine [extracellular space] <-> Putrescine [periplasm] | several | - | k141_106_26 or k141_219_6 or k141_467_94 or k141_638_13 or k141_708_6 | -
PYDAMtex: Pyridoxamine transport via diffusion (extracellular) | Pyridoxamine [extracellular space] <-> Pyridoxamine [periplasm] | several | - | k141_106_26 or k141_219_6 or k141_467_94 or k141_708_6 | -
PYDXNtex: Pyridoxine transport via diffusion (extracellular) | Pyridoxine [extracellular space] <-> Pyridoxine [periplasm] | several | - | k141_106_26 or k141_219_6 or k141_467_94 or k141_708_6 | -
PYDXtex: Pyridoxal transport via diffusion (extracellular) | Pyridoxal [extracellular space] <-> Pyridoxal [periplasm] | several | - | k141_106_26 or k141_219_6 or k141_467_94 or k141_708_6 | -
PYRtex: Pyruvate transport via diffusion (extracellular to periplasm) | Pyruvate [extracellular space] <-> Pyruvate [periplasm] | several | - | k141_106_26 or k141_219_6 or k141_467_94 or k141_638_13 or k141_708_6 | -
QUIN2tex: Quinate transport via diffusion (extracellular to periplasm) | Quinate [extracellular space] <-> Quinate [periplasm] | several | - | k141_106_26 or k141_219_6 or k141_467_94 or k141_708_6 | -
R5Ptex: Ribose 5-phosphate transport via diffusion (extracellular to periplasm) | Alpha-D-Ribose 5-phosphate [extracellular space] <-> Alpha-D-Ribose 5-phosphate [periplasm] | several | - | k141_106_26 or k141_219_6 or k141_467_94 or k141_638_13 or k141_708_6 | -
RAFFtex: Raffinose transport transport via diffusion extracellular to periplasm | Raffinose [extracellular space] <-> Raffinose [periplasm] | several | - | k141_106_26 or k141_219_6 or k141_467_94 or k141_708_6 | -
RIBtex: Ribose transport via diffusion (extracellular to periplasm) | D-Ribose [extracellular space] <-> D-Ribose [periplasm] | several | - | k141_106_26 or k141_219_6 or k141_467_94 or k141_638_13 or k141_708_6 | -
RMNtex: L-rhamnose transport via diffusion (extracellular to periplasm) | L-Rhamnose [extracellular space] <-> L-Rhamnose [periplasm] | several | - | k141_106_26 or k141_219_6 or k141_467_94 or k141_638_13 or k141_708_6 | -
SALCHSXtex: Salmochelin SX via diffusion extracellular to periplasm | Salmochelin-SX [extracellular space] <-> Salmochelin-SX [periplasm] | several | - | k141_106_26 or k141_219_6 or k141_467_94 or k141_708_6 | -
SBTtex: D-sorbitol transport via diffusion (extracellular to periplasm) | D-Sorbitol [extracellular space] <-> D-Sorbitol [periplasm] | several | - | k141_106_26 or k141_219_6 or k141_467_94 or k141_638_13 or k141_708_6 | -
SELtex: Selenate transport via diffusion (extracellular to periplasm) | Selenate [extracellular space] <-> Selenate [periplasm] | several | - | k141_106_26 or k141_219_6 or k141_467_94 or k141_708_6 | -
SERtex: L-serine transport via diffusion (extracellular to periplasm) | L-Serine [extracellular space] <-> L-Serine [periplasm] | several | - | k141_106_26 or k141_219_6 or k141_467_94 or k141_638_13 or k141_708_6 | -
SKMtex: Shikimate transport via diffusion (extracellular to periplasm) | Shikimate [extracellular space] <-> Shikimate [periplasm] | several | - | k141_106_26 or k141_219_6 or k141_467_94 or k141_638_13 or k141_708_6 | -
SLNTtex: Selenite transport via diffusion (extracellular to periplasm) | Selenite [extracellular space] <-> Selenite [periplasm] | several | - | k141_106_26 or k141_219_6 or k141_467_94 or k141_708_6 | -
SO3tex: Sulfite transport via diffusion (extracellular to periplasm) | Sulfite [extracellular space] <-> Sulfite [periplasm] | several | - | k141_106_26 or k141_219_6 or k141_467_94 or k141_638_13 or k141_708_6 | -
SO4tex: Sulfate transport via diffusion (extracellular to periplasm) | Sulfate [extracellular space] <-> Sulfate [periplasm] | several | - | k141_106_26 or k141_219_6 or k141_467_94 or k141_638_13 or k141_708_6 | -
SPMDtex: Spermidine transport via diffusion (extracellular to periplasm) | Spermidine [extracellular space] <-> Spermidine [periplasm] | several | - | k141_106_26 or k141_219_6 or k141_467_94 or k141_638_13 or k141_708_6 | -
SUCCtex: Succinate transport via diffusion (extracellular to periplasm) | Succinate [extracellular space] <-> Succinate [periplasm] | several | - | k141_106_26 or k141_219_6 or k141_467_94 or k141_638_13 or k141_708_6 | -
SUCRtex: Sucrose transport transport via diffusion (extracellular to periplasm) | Sucrose [extracellular space] <-> Sucrose [periplasm] | several | - | k141_106_26 or k141_219_6 or k141_467_94 or k141_708_6 | -
SUCtpp: Sucrose transport via permease | Sucrose [periplasm] -> Sucrose [cytosol] | several | - | k141_250_24 | -
SULFACtex: Sulfoaceate transport via diffusion (extracellular to periplasm) | Sulfoacetate [extracellular space] <-> Sulfoacetate [periplasm] | several | - | k141_106_26 or k141_219_6 or k141_467_94 or k141_638_13 or k141_708_6 | -
TAGtex: D Tagatose transport via diffusion extracellular to periplasm | D-Tagatose [extracellular space] <-> D-Tagatose [periplasm] | several | - | k141_106_26 or k141_219_6 or k141_467_94 or k141_708_6 | -
TARTRDtex: D-tartrate transport via diffusion (extracellular to periplasm) | D-tartrate [extracellular space] <-> D-tartrate [periplasm] | several | - | k141_106_26 or k141_219_6 or k141_467_94 or k141_708_6 | -
TARTRtex: Tartrate transport via diffusion (extracellular to periplasm) | L-tartrate [extracellular space] <-> L-tartrate [periplasm] | several | - | k141_106_26 or k141_219_6 or k141_467_94 or k141_638_13 or k141_708_6 | -
TAURtex: Taurine transport via diffusion (extracellular to periplasm) | Taurine [extracellular space] <-> Taurine [periplasm] | several | - | k141_106_26 or k141_219_6 or k141_467_94 or k141_638_13 or k141_708_6 | -
TCYNTtex: Thiocyanate transport via diffusion (extracellular to periplasm) | Thiocyanate [extracellular space] <-> Thiocyanate [periplasm] | several | - | k141_106_26 or k141_219_6 or k141_467_94 or k141_638_13 or k141_708_6 | -
TETtex: Tetrathionate transport via diffusion extracellular to periplasm | Tetrathionate [extracellular space] <-> Tetrathionate [periplasm] | several | - | k141_106_26 or k141_219_6 or k141_467_94 or k141_708_6 | -
THMDtex: Thymidine transport via diffusion (extracellular to periplasm) | Thymidine [extracellular space] <-> Thymidine [periplasm] | several | - | k141_106_26 or k141_219_6 or k141_467_94 or k141_638_13 or k141_708_6 | -
THMtex: Thiamine transport via diffusion (extracellular to periplasm) | Thiamin [extracellular space] <-> Thiamin [periplasm] | several | - | k141_106_26 or k141_219_6 or k141_467_94 or k141_638_13 or k141_708_6 | -
THRPtex: Phospho-L-threonine transport via diffusion (extracellular to periplasm) | L-Threonine O-3-phosphate [extracellular space] <-> L-Threonine O-3-phosphate [periplasm] | several | - | k141_106_26 or k141_219_6 or k141_467_94 or k141_638_13 or k141_708_6 | -
THRtex: L-threonine transport via diffusion (extracellular to periplasm) | L-Threonine [extracellular space] <-> L-Threonine [periplasm] | several | - | k141_106_26 or k141_219_6 or k141_467_94 or k141_638_13 or k141_708_6 | -
THYMtex: Thymine transport via diffusion (extracellular to periplasm) | Thymine [extracellular space] <-> Thymine [periplasm] | several | - | k141_106_26 or k141_219_6 or k141_467_94 or k141_638_13 or k141_708_6 | -
TMAOtex: Trimethylamine N-oxide transport via diffusion (extracellular to periplasm) | Trimethylamine N-oxide [extracellular space] <-> Trimethylamine N-oxide [periplasm] | several | - | k141_106_26 or k141_219_6 or k141_467_94 or k141_638_13 or k141_708_6 | -
TMAtex: Trimethylamine transport via diffusion (extracellular to periplasm) | Trimethylamine [extracellular space] <-> Trimethylamine [periplasm] | several | - | k141_106_26 or k141_219_6 or k141_467_94 or k141_638_13 or k141_708_6 | -
TREtex: Trehalose transport via diffusion (extracellular to periplasm) | Trehalose [extracellular space] <-> Trehalose [periplasm] | several | - | k141_106_26 or k141_219_6 or k141_467_94 or k141_638_13 or k141_708_6 | -
TRPtex: L-tryptophan transport via diffusion (extracellular to periplasm) | L-Tryptophan [extracellular space] <-> L-Tryptophan [periplasm] | several | - | k141_106_26 or k141_219_6 or k141_467_94 or k141_638_13 or k141_708_6 | -
TSULtex: Thiosulfate transport via diffusion (extracellular to periplasm) | Thiosulfate [extracellular space] <-> Thiosulfate [periplasm] | several | - | k141_106_26 or k141_219_6 or k141_467_94 or k141_638_13 or k141_708_6 | -
TTRCYCtex: Tetracycline transport via diffusion (extracellular to periplasm) | Tetracycline [extracellular space] <-> Tetracycline [periplasm] | several | - | k141_106_26 or k141_219_6 or k141_467_94 or k141_708_6 | -
TYMtex: Tyramine transport via diffusion (extracellular to periplasm) | Tyramine [extracellular space] <-> Tyramine [periplasm] | several | - | k141_106_26 or k141_219_6 or k141_467_94 or k141_638_13 or k141_708_6 | -
TYRPtex: Phopho-L-tyrosine transport via diffusion (extracellular to periplasm) | Phosphotyrosine [extracellular space] <-> Phosphotyrosine [periplasm] | several | - | k141_106_26 or k141_219_6 or k141_467_94 or k141_638_13 or k141_708_6 | -
TYRtex: L-tyrosine transport via diffusion (extracellular to periplasm) | L-Tyrosine [extracellular space] <-> L-Tyrosine [periplasm] | several | - | k141_106_26 or k141_219_6 or k141_467_94 or k141_638_13 or k141_708_6 | -
UACGAMtex: UDP-N-acetyl-D-glucosamine transport via diffusion (extracellular to periplasm) | UDP-N-acetyl-D-glucosamine [extracellular space] <-> UDP-N-acetyl-D-glucosamine [periplasm] | several | - | k141_106_26 or k141_219_6 or k141_467_94 or k141_638_13 or k141_708_6 | -
UDPACGALtex: UDP-N-acetyl-D-galactosamine transport via diffusion (extracellular to periplasm) | UDP-N-acetyl-D-galactosamine [extracellular space] <-> UDP-N-acetyl-D-galactosamine [periplasm] | several | - | k141_106_26 or k141_219_6 or k141_467_94 or k141_638_13 or k141_708_6 | -
UDPGALtex: UDPgalactose transport via diffusion (extracellular to periplasm) | UDPgalactose [extracellular space] <-> UDPgalactose [periplasm] | several | - | k141_106_26 or k141_219_6 or k141_467_94 or k141_638_13 or k141_708_6 | -
UDPGLCURtex: UDP-D-glucuronate transport via diffusion (extracellular to periplasm) | UDP-D-glucuronate [extracellular space] <-> UDP-D-glucuronate [periplasm] | several | - | k141_106_26 or k141_219_6 or k141_467_94 or k141_638_13 or k141_708_6 | -
UDPGtex: UDPglucose transport via diffusion (extracellular to periplasm) | UDPglucose [extracellular space] <-> UDPglucose [periplasm] | several | - | k141_106_26 or k141_219_6 or k141_467_94 or k141_638_13 or k141_708_6 | -
UMPtex: UMP transport via diffusion (extracellular to periplasm) | UMP [extracellular space] <-> UMP [periplasm] | several | - | k141_106_26 or k141_219_6 or k141_467_94 or k141_638_13 or k141_708_6 | -
URATEtex: Uric acid transport | Urate [extracellular space] <-> Urate [periplasm] | several | - | k141_106_26 or k141_219_6 or k141_467_94 or k141_708_6 | -
URAtex: Uracil transport via diffusion (extracellular to periplasm) | Uracil [extracellular space] <-> Uracil [periplasm] | several | - | k141_106_26 or k141_219_6 or k141_467_94 or k141_638_13 or k141_708_6 | -
UREAtex: Urea transport via diffusion (extracellular to periplasm) | Urea [extracellular space] <-> Urea [periplasm] | several | - | k141_106_26 or k141_219_6 or k141_467_94 or k141_638_13 or k141_708_6 | -
VALtex: L-valine transport via diffusion (extracellular to periplasm) | L-Valine [extracellular space] <-> L-Valine [periplasm] | several | - | k141_106_26 or k141_219_6 or k141_467_94 or k141_638_13 or k141_708_6 | -
XANtex: Xanthine transport via diffusion (extracellular to periplasm) | Xanthine [extracellular space] <-> Xanthine [periplasm] | several | - | k141_106_26 or k141_219_6 or k141_467_94 or k141_638_13 or k141_708_6 | -
XMPtex: XMP transport via diffusion (extracellular to periplasm) | Xanthosine 5'-phosphate [extracellular space] <-> Xanthosine 5'-phosphate [periplasm] | several | - | k141_106_26 or k141_219_6 or k141_467_94 or k141_638_13 or k141_708_6 | -
XTSNtex: Xanthosine transport via diffusion (extracellular to periplasm) | Xanthosine [extracellular space] <-> Xanthosine [periplasm] | several | - | k141_106_26 or k141_219_6 or k141_467_94 or k141_638_13 or k141_708_6 | -
XYLUtex: L-xylulose transport via diffusion (extracellular to periplasm) | L-Xylulose [extracellular space] <-> L-Xylulose [periplasm] | several | - | k141_106_26 or k141_219_6 or k141_467_94 or k141_638_13 or k141_708_6 | -
XYLtex: D-xylose transport via diffusion (extracellular to periplasm) | D-Xylose [extracellular space] <-> D-Xylose [periplasm] | several | - | k141_106_26 or k141_219_6 or k141_467_94 or k141_638_13 or k141_708_6 | -
Zn2tex: Zinc (Zn+2) transport via diffusion (extracellular to periplasm) | Zinc [extracellular space] <-> Zinc [periplasm] | several | - | k141_106_26 or k141_219_6 or k141_467_94 or k141_638_13 or k141_708_6 | -